A KEGG organism pathway
Organism: Thermotoga sp. 2812B (Prokaryotes > Bacteria > Thermotogota > Thermotoga)
Projected from a reference pathway through KEGG orthologs, so not all of it need apply to this organism.

## Reactions
- Digalactosylceramide => Galactosylceramide. Digalactosylceramide + H2O <=> Galactosylceramide + D-Galactose (R04019, EC 3.2.1.22). Catalysed by alpha-galactosidase: T2812B_08045.
- Lactosylceramide => Glucosylceramide. Lactosylceramide + H2O <=> Glucosylceramide + D-Galactose (R03355, EC 3.2.1.23). Catalysed by beta-galactosidase: T2812B_08040, T2812B_08710.
- alpha-D-Galactosyl-(1->4)-beta-D-galactosyl-(1->4)-beta-D-glucosyl-(1<->1)-ceramide => Lactosylceramide. alpha-D-Galactosyl-(1->4)-beta-D-galactosyl-(1->4)-beta-D-glucosyl-(1<->1)-ceramide + H2O <=> D-Galactose + Lactosylceramide (R03618, EC 3.2.1.22). Catalysed by alpha-galactosidase: T2812B_08045.

Name of this pathway: Sphingolipid metabolism - Thermotoga sp. 2812B
KEGG pathway thq00600
Class: Metabolism > Lipid metabolism
